One subsystem of GCA_040096145.1 (dienerlab/2026_strain_course), a genome-scale metabolic model of an organism or community that the file does not name: 3 reactions and 10 genes.

- H+ + NADH + Maleylacetate => NAD + 3-Oxoadipate in the cytosol. 3-oxoadipate:NAD+ oxidoreductase (EC 1.3.1.32), encoded by JBBMFH010000007_1_132 or JBBMFH010000012_1_32 or JBBMFH010000012_1_91 or JBBMFH010000016_1_84 or JBBMFH010000017_1_39 or JBBMFH010000024_1_24 or JBBMFH010000029_1_24 or JBBMFH010000029_1_8 or JBBMFH010000035_1_39 or JBBMFH010000042_1_10.
- H+ + NADPH + Maleylacetate => NADP + 3-Oxoadipate in the cytosol. 3-oxoadipate:NADP+ oxidoreductase (EC 1.3.1.32), encoded by JBBMFH010000007_1_132 or JBBMFH010000012_1_32 or JBBMFH010000012_1_91 or JBBMFH010000016_1_84 or JBBMFH010000017_1_39 or JBBMFH010000024_1_24 or JBBMFH010000029_1_24 or JBBMFH010000029_1_8 or JBBMFH010000035_1_39 or JBBMFH010000042_1_10.
- H+ + NADH + 5-Methylmaleylacetate => NAD + 2-Methyl-3-oxoadipate in the cytosol. maleylacetate reductase (EC 1.3.1.32), encoded by JBBMFH010000007_1_132 or JBBMFH010000012_1_32 or JBBMFH010000012_1_91 or JBBMFH010000016_1_84 or JBBMFH010000017_1_39 or JBBMFH010000024_1_24 or JBBMFH010000029_1_24 or JBBMFH010000029_1_8 or JBBMFH010000035_1_39 or JBBMFH010000042_1_10.

Genes: JBBMFH010000007_1_132, JBBMFH010000012_1_32, JBBMFH010000012_1_91, JBBMFH010000016_1_84, JBBMFH010000017_1_39, JBBMFH010000024_1_24, JBBMFH010000029_1_24, JBBMFH010000029_1_8, JBBMFH010000035_1_39, JBBMFH010000042_1_10

Subsystem: 4-sulfocatechol degradation